A KEGG organism pathway
Organism: Psychrobacter sp. P11G5 (Prokaryotes > Bacteria > other Gammaproteobacteria > Psychrobacter)
Genes are placed on KEGG's reference pathway by orthology. The organism may not use every step.

[Genes]
AK825_03220: 16S ribosomal RNA [K01977]
AK825_12865: 16S ribosomal RNA [K01977]
AK825_13685: 16S ribosomal RNA [K01977]
AK825_13710: 16S ribosomal RNA [K01977]
AK825_03235: 23S ribosomal RNA [K01980]
AK825_12850: 23S ribosomal RNA [K01980]
AK825_13670: 23S ribosomal RNA [K01980]
AK825_13695: 23S ribosomal RNA [K01980]
AK825_03240: 5S ribosomal RNA [K01985]
AK825_12845: 5S ribosomal RNA [K01985]
AK825_13665: 5S ribosomal RNA [K01985]
AK825_13690: 5S ribosomal RNA [K01985]
rpsA (AK825_08570): 30S ribosomal protein S1 [K02945]
AK825_02245: 30S ribosomal protein S2 [K02967]
AK825_02890: 30S ribosomal protein S3 [K02982]
AK825_02980: 30S ribosomal protein S4 [K02986]
AK825_02945: 30S ribosomal protein S5 [K02988]
AK825_08320: 30S ribosomal protein S6 [K02990]
AK825_12475: 30S ribosomal protein S7 [K02992]
AK825_02930: 30S ribosomal protein S8 [K02994]
AK825_03715: 30S ribosomal protein S9 [K02996]
rpsJ (AK825_02855): 30S ribosomal protein S10 [K02946]
AK825_02975: 30S ribosomal protein S11 [K02948]
AK825_12480: 30S ribosomal protein S12 [K02950]
AK825_02970: 30S ribosomal protein S13 [K02952]
AK825_02925: 30S ribosomal protein S14 [K02954]
AK825_00425: 30S ribosomal protein S15 [K02956]
rpsP (AK825_13160): 30S ribosomal protein S16 [K02959]
AK825_02905: 30S ribosomal protein S17 [K02961]
rpsR (AK825_08325): 30S ribosomal protein S18 [K02963]
AK825_02880: 30S ribosomal protein S19 [K02965]
AK825_08540: 30S ribosomal protein S20 [K02968]
rpsU (AK825_01370): 30S ribosomal protein S21 [K02970]
AK825_12440: 50S ribosomal protein L1 [K02863]
AK825_02875: 50S ribosomal protein L2 [K02886]
AK825_02860: 50S ribosomal protein L3 [K02906]
rplD (AK825_02865): 50S ribosomal protein L4 [K02926]
AK825_02920: 50S ribosomal protein L5 [K02931]
AK825_02935: 50S ribosomal protein L6 [K02933]
rplI (AK825_08330): 50S ribosomal protein L9 [K02939]
AK825_12435: 50S ribosomal protein L10 [K02864]
AK825_12445: 50S ribosomal protein L11 [K02867]
rplL (AK825_12430): 50S ribosomal protein L7/L12 [K02935]
AK825_03720: 50S ribosomal protein L13 [K02871]
AK825_02910: 50S ribosomal protein L14 [K02874]
AK825_02955: 50S ribosomal protein L15 [K02876]
AK825_02895: 50S ribosomal protein L16 [K02878]
rplQ (AK825_02990): 50S ribosomal protein L17 [K02879]
AK825_02940: 50S ribosomal protein L18 [K02881]
AK825_13145: 50S ribosomal protein L19 [K02884]
rplT (AK825_13045): 50S ribosomal protein L20 [K02887]
rplU (AK825_03400): 50S ribosomal protein L21 [K02888]
AK825_02885: 50S ribosomal protein L22 [K02890]
AK825_02870: 50S ribosomal protein L23 [K02892]
rplX (AK825_02915): 50S ribosomal protein L24 [K02895]
AK825_01040: 50S ribosomal protein L25 [K02897]
rpmA (AK825_03405): 50S ribosomal protein L27 [K02899]
rpmB (AK825_11390): 50S ribosomal protein L28 [K02902]
AK825_02900: 50S ribosomal protein L29 [K02904]
rpmD (AK825_02950): 50S ribosomal protein L30 [K02907]
AK825_12585: 50S ribosomal protein L31 [K02909]
rpmF (AK825_03010): 50S ribosomal protein L32 [K02911]
rpmG (AK825_11395): 50S ribosomal protein L33 [K02913]
rpmH (AK825_14040): 50S ribosomal protein L34 [K02914]
AK825_13050: 50S ribosomal protein L35 [K02916]
AK825_02965: 50S ribosomal protein L36 [K02919]

Name of this pathway: Ribosome - Psychrobacter sp. P11G5
KEGG pathway psyg03010
Class: Genetic Information Processing > Translation
